A KEGG organism pathway
Organism: Ketogulonicigenium vulgare Y25 (Prokaryotes > Bacteria > Alphaproteobacteria > Ketogulonicigenium)
Derived from the reference map by orthology, which does not show that the pathway is active here.

Reaction sequence 1
1) D-Glucose 1-phosphate => dTDP-glucose. dTTP + D-Glucose 1-phosphate <=> Diphosphate + dTDP-glucose (R02328, EC 2.7.7.24). Catalysed by glucose-1-phosphate thymidylyltransferase: EIO_0054.
2) dTDP-glucose => dTDP-4-oxo-6-deoxy-D-glucose. dTDP-glucose <=> dTDP-4-oxo-6-deoxy-D-glucose + H2O (R06513, EC 4.2.1.46). Catalysed by dTDP-glucose 4,6-dehydratase: EIO_2670.
3) dTDP-4-oxo-6-deoxy-D-glucose <=> dTDP-4-dehydro-beta-L-rhamnose (R06514, EC 5.1.3.13). Catalysed by dTDP-4-dehydrorhamnose 3,5-epimerase: EIO_2669.
4) dTDP-4-dehydro-beta-L-rhamnose => dTDP-L-rhamnose. dTDP-L-rhamnose + NADP+ <=> dTDP-4-dehydro-beta-L-rhamnose + NADPH + H+ (R02777, EC 1.1.1.133). Catalysed by dTDP-4-dehydrorhamnose reductase: EIO_0055.

Reaction sequence 2
1) alpha-D-Glucose => alpha-D-Glucose 6-phosphate. ATP + alpha-D-Glucose <=> ADP + alpha-D-Glucose 6-phosphate (R01786, EC 2.7.1.2). Catalysed by glucokinase: EIO_1719.
2) alpha-D-Glucose 6-phosphate => D-Glucose 1-phosphate. D-Glucose 1-phosphate <=> alpha-D-Glucose 6-phosphate (R00959, EC 5.4.2.2). Catalysed by phosphoglucomutase: pgm (EIO_1761).
3) D-Glucose 1-phosphate => UDP-glucose. UTP + D-Glucose 1-phosphate <=> Diphosphate + UDP-glucose (R00289, EC 2.7.7.9). Catalysed by UTP--glucose-1-phosphate uridylyltransferase: gtaB (EIO_2699).

Reaction sequence 3
1) GDP-mannose => GDP-4-dehydro-6-deoxy-D-mannose. GDP-mannose <=> GDP-4-dehydro-6-deoxy-D-mannose + H2O (R00888, EC 4.2.1.47). Catalysed by GDPmannose 4,6-dehydratase: gmd (EIO_1115).
2) GDP-4-dehydro-6-deoxy-D-mannose => GDP-L-fucose. GDP-L-fucose + NADP+ <=> GDP-4-dehydro-6-deoxy-D-mannose + NADPH + H+ (R05692, EC 1.1.1.271). Catalysed by GDP-L-fucose synthase: EIO_1117.

Reaction sequence 4
1) UDP-glucose <=> UDP-alpha-D-galactose (R00291, EC 5.1.3.2). Catalysed by UDP-glucose 4-epimerase: EIO_0886.
2) UDP-alpha-D-galactose <=> UDP-alpha-D-galactofuranose (R00505, EC 5.4.99.9). Catalysed by UDP-galactopyranose mutase: EIO_0142.

Reaction sequence 5 (genes listed for only part of it)
1) D-Fructose 6-phosphate => D-Glucosamine 6-phosphate. L-Glutamine + D-Fructose 6-phosphate <=> L-Glutamate + D-Glucosamine 6-phosphate (R00768, EC 2.6.1.16). Catalysed by glutamine---fructose-6-phosphate transaminase (isomerizing): EIO_0888, glmS (EIO_1792).
2) D-Glucosamine 6-phosphate => alpha-D-Glucosamine 1-phosphate. Reaction R02060. No gene is listed for this step.
3) alpha-D-Glucosamine 1-phosphate => N-Acetyl-alpha-D-glucosamine 1-phosphate. Acetyl-CoA + alpha-D-Glucosamine 1-phosphate <=> CoA + N-Acetyl-alpha-D-glucosamine 1-phosphate (R05332, EC 2.3.1.157). Catalysed by bifunctional UDP-N-acetylglucosamine pyrophosphorylase / glucosamine-1-phosphate N-acetyltransferase: glmU (EIO_2287).
4) N-Acetyl-alpha-D-glucosamine 1-phosphate => UDP-N-acetyl-alpha-D-glucosamine. UTP + N-Acetyl-alpha-D-glucosamine 1-phosphate <=> Diphosphate + UDP-N-acetyl-alpha-D-glucosamine (R00416, EC 2.7.7.23). Catalysed by bifunctional UDP-N-acetylglucosamine pyrophosphorylase / glucosamine-1-phosphate N-acetyltransferase: glmU.
5) UDP-N-acetyl-alpha-D-glucosamine => UDP-N-acetyl-3-(1-carboxyvinyl)-D-glucosamine. Phosphoenolpyruvate + UDP-N-acetyl-alpha-D-glucosamine <=> UDP-N-acetyl-3-(1-carboxyvinyl)-D-glucosamine + Orthophosphate (R00660, EC 2.5.1.7). Catalysed by UDP-N-acetylglucosamine 1-carboxyvinyltransferase: murA (EIO_0587).
6) UDP-N-acetyl-3-(1-carboxyvinyl)-D-glucosamine => UDP-N-acetylmuramate. UDP-N-acetylmuramate + NAD+ <=> UDP-N-acetyl-3-(1-carboxyvinyl)-D-glucosamine + NADH + H+ (R03191, EC 1.3.1.98). Catalysed by UDP-N-acetylmuramate dehydrogenase: murB (EIO_0376). Alternatively: UDP-N-acetylmuramate + NADP+ <=> UDP-N-acetyl-3-(1-carboxyvinyl)-D-glucosamine + NADPH + H+ (R03192, EC 1.3.1.98). Catalysed by UDP-N-acetylmuramate dehydrogenase: murB.

Reaction sequence 6 (genes listed for only part of it)
1) D-Ribulose 5-phosphate => D-Arabinose 5-phosphate. D-Arabinose 5-phosphate <=> D-Ribulose 5-phosphate (R01530, EC 5.3.1.13). Catalysed by arabinose-5-phosphate isomerase: EIO_1858.
2) D-Arabinose 5-phosphate => 3-Deoxy-D-manno-octulosonate 8-phosphate. 3-Deoxy-D-manno-octulosonate 8-phosphate + Orthophosphate <=> Phosphoenolpyruvate + D-Arabinose 5-phosphate + H2O (R03254, EC 2.5.1.55). Catalysed by 2-dehydro-3-deoxyphosphooctonate aldolase (KDO 8-P synthase): EIO_0108.
3) 3-Deoxy-D-manno-octulosonate 8-phosphate => 3-Deoxy-D-manno-octulosonate. Reaction R03350. No gene is listed for this step.
4) 3-Deoxy-D-manno-octulosonate => CMP-3-deoxy-D-manno-octulosonate. CTP + 3-Deoxy-D-manno-octulosonate <=> Diphosphate + CMP-3-deoxy-D-manno-octulosonate (R03351, EC 2.7.7.38). Catalysed by 3-deoxy-manno-octulosonate cytidylyltransferase (CMP-KDO synthetase): kdsB (EIO_2700).

Reaction sequence 7 (genes listed for only part of it)
1) Sedoheptulose 7-phosphate <=> D-glycero-alpha-D-manno-Heptose 7-phosphate (R09769, EC 5.3.1.28). Catalysed by D-sedoheptulose 7-phosphate isomerase: EIO_0804.
2) D-glycero-alpha-D-manno-Heptose 7-phosphate => D-glycero-alpha-D-manno-Heptose 1,7-bisphosphate. D-glycero-alpha-D-manno-Heptose 7-phosphate + ATP <=> D-glycero-alpha-D-manno-Heptose 1,7-bisphosphate + ADP (R09770, EC 2.7.1.168). Catalysed by D-glycero-alpha-D-manno-heptose-7-phosphate kinase: EIO_0807.
3) D-glycero-alpha-D-manno-Heptose 1,7-bisphosphate => D-glycero-alpha-D-manno-Heptose 1-phosphate. D-glycero-alpha-D-manno-Heptose 1,7-bisphosphate + H2O <=> D-glycero-alpha-D-manno-Heptose 1-phosphate + Orthophosphate (R09771, EC 3.1.3.83). Catalysed by D-glycero-D-manno-heptose 1,7-bisphosphate phosphatase: EIO_0806.
4) D-glycero-alpha-D-manno-Heptose 1-phosphate => GDP-D-glycero-alpha-D-manno-heptose. Reaction R09772. No gene is listed for this step.

Reaction sequence 8 (genes listed for only part of it)
1) D-Fructose 6-phosphate <=> D-Mannose 6-phosphate. Reaction R00772. No gene is listed for this step.
2) D-Mannose 6-phosphate <=> D-Mannose 1-phosphate (R01818, EC 5.4.2.8). Catalysed by phosphomannomutase: noeK (EIO_0024).
3) D-Mannose 1-phosphate => GDP-mannose. GTP + D-Mannose 1-phosphate <=> Diphosphate + GDP-mannose (R00885, EC 2.7.7.13). Catalysed by mannose-1-phosphate guanylyltransferase: xanB (EIO_0025).
4) GDP-mannose => GDP-4-dehydro-6-deoxy-D-mannose. Reaction R00888 (gmd), as in step 1 of reaction sequence 3.
5) GDP-4-dehydro-6-deoxy-D-mannose => GDP-4-amino-4,6-dideoxy-alpha-D-mannose. Reaction R10460. No gene is listed for this step.

Further reactions
  Sedoheptulose 7-phosphate <=> D-glycero-beta-D-manno-Heptose 7-phosphate (R05645, EC 5.3.1.28). Catalysed by D-sedoheptulose 7-phosphate isomerase: EIO_0804.
  D-glycero-beta-D-manno-Heptose 1,7-bisphosphate => D-glycero-beta-D-manno-Heptose 1-phosphate. D-glycero-beta-D-manno-Heptose 1,7-bisphosphate + H2O <=> D-glycero-beta-D-manno-Heptose 1-phosphate + Orthophosphate (R05647, EC 3.1.3.82). Catalysed by D-glycero-D-manno-heptose 1,7-bisphosphate phosphatase: EIO_0806.
  D-Glucose 1-phosphate => ADP-glucose. ATP + D-Glucose 1-phosphate <=> Diphosphate + ADP-glucose (R00948, EC 2.7.7.27). Catalysed by glucose-1-phosphate adenylyltransferase: glgC (EIO_1963).
  UDP-glucose => UDP-6-sulfoquinovose. UDP-glucose + Sulfite <=> UDP-6-sulfoquinovose + H2O (R05775, EC 3.13.1.1). Catalysed by UDP-sulfoquinovose synthase: EIO_0713.
  UDP-L-arabinose <=> UDP-L-arabinofuranose (R09009, EC 5.4.99.9). Catalysed by UDP-galactopyranose mutase: EIO_0142.
  D-Fructose => D-Fructose 6-phosphate. ATP + D-Fructose <=> ADP + D-Fructose 6-phosphate (R00760, EC 2.7.1.4). Catalysed by fructokinase: EIO_2130.

Name of this pathway: Biosynthesis of nucleotide sugars - Ketogulonicigenium vulgare Y25
KEGG pathway kvu01250
Class: Pathway map

Modules complete in this genome
  UDP-Glc biosynthesis, Glc => UDP-Glc (M00549)
  dTDP-L-Rha biosynthesis, Glc-1P => dTDP-L-Rha (M00793)
  GDP-L-Fuc biosynthesis, GDP-Man => GDP-L-Fuc (M01016)
  UDP-Galf biosynthesis, UDP-Glc => UDP-Galf (M01004)
